# De Novo Triacylglycerol Biosynthesis TG(18:4(6Z,9Z,12Z,15Z)/18:2(9Z,12Z)/20:4(8Z,11Z,14Z,17Z)) (SMP0025844, PW026719)

Organism: Homo sapiens
Category: Metabolite Pathway / Metabolic

## Description
A triglyceride (TG, triacylglycerol, TAG, or triacylglyceride) is an ester derived from glycerol and three fatty acids. Triglycerides are the main constituents of body fat in humans and other animals, as well as vegetable fat. They are also present in the blood to enable the bidirectional transference of adipose fat and blood glucose from the liver, and are a major component of human skin oils. (Wikipedia) De novo biosynthesis of triglycerides is also known as the phosphatidic acid pathway, and it is mainly associated with the liver and adipose tissue. All membrane-localized enzymes are coloured dark green in the image. First, dihydroxyacetone phosphate (or glycerone phosphate) from glycolysis is used by the cytosolic enzyme glycerol-3-phosphate dehydrogenase [NAD(+)] to synthesize sn-glycerol 3-phosphate. Second, the mitochondrial outer membrane enzyme glycerol-3-phosphate acyltransferase esterifies an acyl-group to the sn-1 position of sn-glycerol 3-phosphate to form 1-acyl-sn-glycerol 3-phosphate (lysophosphatidic acid or LPA). The next three steps are localized to the endoplasmic reticulum membrane. The enzyme 1-acyl-sn-glycerol-3-phosphate acyltransferase converts LPA into phosphatidic acid (1,2-diacyl-sn-glycerol 3-phosphate) by esterifying an acyl-group to the sn-2 position of the glycerol backbone. Next, magnesium-dependent phosphatidate phosphatase catalyzes the conversion of phosphatidic acid into diacylglycerol. Last, the enzyme diacylglycerol O-acyltransferase synthesizes triacylglycerol from diacylglycerol and a fatty acyl-CoA.

## Reactions
1. NADH + Dihydroxyacetone phosphate + Hydrogen Ion => NAD + Glycerol 3-phosphate; enzyme: Glycerol-3-phosphate dehydrogenase [NAD(+)], cytoplasmic (GPD1)
2. Glycerol 3-phosphate + Stearidonoyl-CoA => Coenzyme A + LPA(18:4(6Z,9Z,12Z,15Z)/0:0); enzyme: Glycerol-3-phosphate acyltransferase 1, mitochondrial (GPAM)
3. Linoleoyl-CoA + LPA(18:4(6Z,9Z,12Z,15Z)/0:0) => Coenzyme A + PA(18:4(6Z,9Z,12Z,15Z)/18:2(9Z,12Z)); enzyme: 1-acyl-sn-glycerol-3-phosphate acyltransferase alpha (AGPAT1)
4. PA(18:4(6Z,9Z,12Z,15Z)/18:2(9Z,12Z)) + Water => DG(18:4(6Z,9Z,12Z,15Z)/18:2(9Z,12Z)/0:0) + Phosphate; enzyme: Phosphatidate phosphatase LPIN1 (LPIN1)
5. DG(18:4(6Z,9Z,12Z,15Z)/18:2(9Z,12Z)/0:0) + Eicosatetraenoyl-CoA => Coenzyme A + TG(18:4(6Z,9Z,12Z,15Z)/18:2(9Z,12Z)/20:4(8Z,11Z,14Z,17Z)); enzyme: Diacylglycerol O-acyltransferase 1 (DGAT1)

## Linked pathways
Glycolysis via Dihydroxyacetone phosphate

## Proteins
Glycerol-3-phosphate acyltransferase 1, mitochondrial (GPAM, Q9HCL2); Glycerol-3-phosphate dehydrogenase [NAD(+)], cytoplasmic (GPD1, P21695); 1-acyl-sn-glycerol-3-phosphate acyltransferase alpha (AGPAT1, Q99943); Diacylglycerol O-acyltransferase 1 (DGAT1, O75907); Phosphatidate phosphatase LPIN1 (LPIN1, Q14693)

## Metabolites
Coenzyme A; DG(18:4(6Z,9Z,12Z,15Z)/18:2(9Z,12Z)/0:0); Dihydroxyacetone phosphate; Eicosatetraenoyl-CoA; Glycerol 3-phosphate; Hydrogen Ion; LPA(18:4(6Z,9Z,12Z,15Z)/0:0); Linoleoyl-CoA; NAD; NADH; PA(18:4(6Z,9Z,12Z,15Z)/18:2(9Z,12Z)); Phosphate; Stearidonoyl-CoA; TG(18:4(6Z,9Z,12Z,15Z)/18:2(9Z,12Z)/20:4(8Z,11Z,14Z,17Z)); Water

## References
PMID 18238778, PMID 21873652, PMID 16214399, PMID 8944226, PMID 24549054, PMID 7772607, PMID 14702039, PMID 17974005